# De Novo Triacylglycerol Biosynthesis TG(18:0/20:4(8Z,11Z,14Z,17Z)/24:0) (SMP0066040, PW067050)

Organism: Mus musculus
Category: Metabolic

## Description
A triglyceride (TG, triacylglycerol, TAG, or triacylglyceride) is an ester derived from glycerol and three fatty acids. Triglycerides are the main constituents of body fat in humans and other animals, as well as vegetable fat. They are also present in the blood to enable the bidirectional transference of adipose fat and blood glucose from the liver, and are a major component of human skin oils (Wikipedia). De novo biosynthesis of triglycerides is also known as the phosphatidic acid pathway, and it is mainly associated with the liver and adipose tissue. All membrane-localized enzymes are coloured dark green in the image. First, dihydroxyacetone phosphate (or glycerone phosphate) from glycolysis is used by the cytosolic enzyme glycerol-3-phosphate dehydrogenase [NAD(+)] to synthesize sn-glycerol 3-phosphate. Second, the mitochondrial outer membrane enzyme glycerol-3-phosphate acyltransferase esterifies an acyl-group to the sn-1 position of sn-glycerol 3-phosphate to form 1-acyl-sn-glycerol 3-phosphate (lysophosphatidic acid or LPA). The next three steps are localized to the endoplasmic reticulum membrane. The enzyme 1-acyl-sn-glycerol-3-phosphate acyltransferase converts LPA into phosphatidic acid (1,2-diacyl-sn-glycerol 3-phosphate) by esterifying an acyl-group to the sn-2 position of the glycerol backbone. Next, magnesium-dependent phosphatidate phosphatase catalyzes the conversion of phosphatidic acid into diacylglycerol. Last, the enzyme diacylglycerol O-acyltransferase synthesizes triacylglycerol from diacylglycerol and a fatty acyl-CoA.

## Proteins
Diacylglycerol O-acyltransferase 1 (Dgat1, Q9Z2A7); Glycerol-3-phosphate acyltransferase 1, mitochondrial (Gpam, Q61586); Phosphatidate phosphatase LPIN1 (Lpin1, Q91ZP3); 1-acyl-sn-glycerol-3-phosphate acyltransferase beta (Agpat2, Q8K3K7); Glycerol-3-phosphate dehydrogenase [NAD(+)], cytoplasmic (Gpd1, P13707)

## Metabolites
Coenzyme A; DG(18:0/20:4(8Z,11Z,14Z,17Z)/0:0); Dihydroxyacetone phosphate; Eicosatetraenoyl-CoA; Glycerol 3-phosphate; Hydrogen Ion; LPA(18:0/0:0); NAD; NADH; PA(18:0/20:4(8Z,11Z,14Z,17Z)); Phosphate; Stearoyl-CoA; TG(18:0/20:4(8Z,11Z,14Z,17Z)/24:0); Tetracosanoyl-CoA; Water

## Steps
1. NADH + Dihydroxyacetone phosphate + Hydrogen Ion => NAD + Glycerol 3-phosphate; catalyst: Glycerol-3-phosphate dehydrogenase [NAD(+)], cytoplasmic (Gpd1)
2. Stearoyl-CoA + Glycerol 3-phosphate => Coenzyme A + LPA(18:0/0:0); catalyst: Glycerol-3-phosphate acyltransferase 1, mitochondrial (Gpam)
3. Transport: LPA(18:0/0:0) [Mitochondrial Outer Membrane] => LPA(18:0/0:0) [Endoplasmic Reticulum Membrane]
4. LPA(18:0/0:0) + Eicosatetraenoyl-CoA => Coenzyme A + PA(18:0/20:4(8Z,11Z,14Z,17Z)); catalyst: 1-acyl-sn-glycerol-3-phosphate acyltransferase beta (Agpat2)
5. Water + PA(18:0/20:4(8Z,11Z,14Z,17Z)) => DG(18:0/20:4(8Z,11Z,14Z,17Z)/0:0) + Phosphate; catalyst: Phosphatidate phosphatase LPIN1 (Lpin1)
6. DG(18:0/20:4(8Z,11Z,14Z,17Z)/0:0) + Tetracosanoyl-CoA => Coenzyme A + TG(18:0/20:4(8Z,11Z,14Z,17Z)/24:0); catalyst: Diacylglycerol O-acyltransferase 1 (Dgat1)

## Linked pathways
Glycolysis via Dihydroxyacetone phosphate